One subsystem of 2775506928_genes (wtscott31/megasphaera-mjr8396c-gem), a genome-scale metabolic model of Megasphaera sp. MJR8396C: 12 reactions and 6 genes.

1. Phenylacetaldehyde:NAD+ oxidoreductase, EC 1.2.1.39
   H2O + NAD + alpha-Tolualdehyde <-> H+ + NADH + PACT  (cytosol)
   Genes: 2776383028 or 2776383276

2. L-Aspartate:2-oxoglutarate aminotransferase, EC 2.6.1.1, 2.6.1.57, 2.6.1.27
   2-Oxoglutarate + L-Aspartate <-> L-Glutamate + Oxaloacetate  (cytosol)
   Genes: 2776382595 or 2776382817 or 2776382895 or 2776383065

3. L-Tryptophan:2-oxoglutarate aminotransferase, EC 2.6.1.1, 2.6.1.57, 2.6.1.27
   2-Oxoglutarate + L-Tryptophan <-> L-Glutamate + Indolepyruvate  (cytosol)
   Genes: 2776382595 or 2776382817 or 2776382895 or 2776383065

4. L-Phenylalanine:2-oxoglutarate aminotransferase, EC 2.6.1.1, 2.6.1.57, 2.6.1.27
   2-Oxoglutarate + L-Phenylalanine <-> L-Glutamate + Phenylpyruvate  (cytosol)
   Genes: 2776382595 or 2776382817 or 2776382895 or 2776383065

5. L-Tyrosine:2-oxoglutarate aminotransferase, EC 2.6.1.1, 2.6.1.57, 2.6.1.27
   2-Oxoglutarate + L-Tyrosine <-> L-Glutamate + p-hydroxyphenylpyruvate  (cytosol)
   Genes: 2776382595 or 2776382817 or 2776382895 or 2776383065

6. L-Cysteine:2-oxoglutarate aminotransferase, EC 2.6.1.1, 2.6.1.57, 2.6.1.27
   2-Oxoglutarate + L-Cysteine <-> L-Glutamate + Mercaptopyruvate  (cytosol)
   Genes: 2776382595 or 2776382817 or 2776382895 or 2776383065

7. L-Cysteate:2-oxoglutarate aminotransferase, EC 2.6.1.1, 2.6.1.57, 2.6.1.27
   2-Oxoglutarate + L-Cysteate <-> L-Glutamate + 3-Sulfopyruvate  (cytosol)
   Genes: 2776382595 or 2776382817 or 2776382895 or 2776383065

8. 3-Sulfino-L-alanine:2-oxoglutarate aminotransferase, EC 2.6.1.1, 2.6.1.57, 2.6.1.27
   2-Oxoglutarate + 3-Sulfinoalanine <-> L-Glutamate + 3-Sulfinopyruvate  (cytosol)
   Genes: 2776382595 or 2776382817 or 2776382895 or 2776383065

9. 5-Hydroxy-L-tryptophan:2-oxoglutarate aminotransferase, EC 2.6.1.1, 2.6.1.57, 2.6.1.27
   2-Oxoglutarate + 5-Hydroxy-L-tryptophan <-> L-Glutamate + 5-Hydroxyindolepyruvate  (cytosol)
   Genes: 2776382595 or 2776382817 or 2776382895 or 2776383065

10. 2-keto-4-methylthiobutyrate transamination, EC 2.6.1.1, 2.6.1.57, 2.6.1.27
   L-Glutamate + 4-methylthio 2-oxobutyrate <-> 2-Oxoglutarate + L-Methionine  (cytosol)
   Genes: 2776382595 or 2776382817 or 2776382895 or 2776383065

11. L-erythro-4-Hydroxyglutamate:2-oxoglutarate aminotransferase, EC 2.6.1.1, 2.6.1.57, 2.6.1.27
   2-Oxoglutarate + (2S,4R)-2-amino-4-hydroxypentanedioate <-> L-Glutamate + (2R)-2-hydroxy-4-oxopentanedioate  (cytosol)
   Genes: 2776382595 or 2776382817 or 2776382895 or 2776383065

12. L-arogenate:2-oxoglutarate aminotransferase, EC 2.6.1.1, 2.6.1.57, 2.6.1.27
   Oxaloacetate + Pretyrosine <-> L-Aspartate + Prephenate  (cytosol)
   Genes: 2776382595 or 2776382817 or 2776382895 or 2776383065

Subsystem: L-phenylalanine degradation II (anaerobic)